SRR9205598.asm1 (Gibbons-Lab/2021_microbiome_course_data): Murein Biosynthesis
Organism: an organism or community that the file does not name
15 reactions and 9 genes.
The model file names no subsystems; reactions are grouped by the subsystem or pathway that their identifiers have in BiGG, VMH, KEGG or MetaCyc, so a group may be only a fragment of its pathway.

reaction | equation | compartment | EC | gene rule | PMID
Murein polymerizing transglycosylase | 2 Undecaprenyl-diphospho-N-acetylmuramoyl-(N-acetylglucosamine)-L-ala-D-glu-meso-2,6-diaminopimeloyl-D-ala-D-ala [cytosol] → 2 H+ [cytosol] + Two linked disacharide pentapeptide murein units (uncrosslinked, middle of chain) [periplasm] + 2 Undecaprenyl diphosphate [cytosol] | several | - | k141_155_99 or k141_160_71 or k141_167_58 or k141_47_58 or (k141_155_99 and k141_47_58) or (k141_160_71 and k141_47_58) or (k141_167_58 and k141_47_58) | -
Murein crosslinking transpeptidase 1A:(A2pm->D-ala) (periplasm) | Two linked disacharide pentapeptide murein units (uncrosslinked, middle of chain) → D-Alanine + Two disacharide linked murein units, pentapeptide crosslinked tetrapeptide (A2pm->D-ala) (middle of chain) | periplasm | - | k141_149_16 or k141_155_99 or k141_160_71 or k141_47_62 | -
Murein D,D-carboxypeptidase (murein5px4p) (periplasm) | H2O + Two disacharide linked murein units, pentapeptide crosslinked tetrapeptide (A2pm->D-ala) (middle of chain) → D-Alanine + Two disacharide linked murein units, tetrapeptide corsslinked tetrapeptide (A2pm->D-ala) (middle of chain) | periplasm | 3.4.16.4 | k141_54_26 | -
Murein L,D-carboxypeptidase (murein5px4p) (periplasm) | H2O + Two disacharide linked murein units, pentapeptide crosslinked tetrapeptide (A2pm->D-ala) (middle of chain) → D-Alanyl-D-alanine + Two disacharide linked murein units, tripeptide crosslinked tetrapeptide (A2pm->D-ala) (middle of chain) | periplasm | 3.4.17.13 | k141_99_39 | -
Murein crosslinking transpeptidase 1B:(A2pm->A2pm) (periplasm) | Two linked disacharide pentapeptide murein units (uncrosslinked, middle of chain) → D-Alanyl-D-alanine + Two disacharide linked murein units, pentapeptide corsslinked tripeptide (A2pm->A2pm) (middle of chain) | periplasm | - | k141_149_16 or k141_155_99 or k141_160_71 or k141_99_39 | -
Murein L,D-carboxypeptidase (murein5px3p) (periplasm) | H2O + Two disacharide linked murein units, pentapeptide corsslinked tripeptide (A2pm->A2pm) (middle of chain) → D-Alanyl-D-alanine + Two disacharide linked murein units, tripeptide crosslinked tripeptide (A2pm->A2pm) (middle of chain) | periplasm | 3.4.17.13 | k141_99_39 | -
Murein D,D-carboxypeptidase (murein5p5p) (periplasm) | H2O + Two linked disacharide pentapeptide murein units (uncrosslinked, middle of chain) → D-Alanine + Two linked disacharide pentapeptide and tetrapeptide murein units (uncrosslinked, middle of chain) | periplasm | 3.4.16.4 | k141_54_26 | -
Murein D,D-carboxypeptidase (murein5p4p) (periplasm) | H2O + Two linked disacharide pentapeptide and tetrapeptide murein units (uncrosslinked, middle of chain) → D-Alanine + Two linked disacharide tetrapeptide murein units (uncrosslinked, middle of chain) | periplasm | 3.4.16.4 | k141_54_26 | -
Murein L,D-carboxypeptidase (murein4p4p) (periplasm) | H2O + Two linked disacharide tetrapeptide murein units (uncrosslinked, middle of chain) → D-Alanine + Two linked disacharide tetrapeptide and tripeptide murein units (uncrosslinked, middle of chain) | periplasm | 3.4.17.13 | k141_99_39 | -
Murein L,D-carboxypeptidase (murein4p3p) (periplasm) | H2O + Two linked disacharide tetrapeptide and tripeptide murein units (uncrosslinked, middle of chain) → D-Alanine + Two linked disacharide tripeptide murein units (uncrosslinked, middle of chain) | periplasm | 3.4.17.13 | k141_99_39 | -
Murein L,D-carboxypeptidase (murein5p5p) (periplasm) | H2O + Two linked disacharide pentapeptide murein units (uncrosslinked, middle of chain) → D-Alanyl-D-alanine + Two linked disacharide pentapeptide and tripeptide murein units (uncrosslinked, middle of chain) | periplasm | 3.4.17.13 | k141_99_39 | -
Murein D,D-carboxypeptidase (murein5p3p) (periplasm) | H2O + Two linked disacharide pentapeptide and tripeptide murein units (uncrosslinked, middle of chain) → D-Alanine + Two linked disacharide tetrapeptide and tripeptide murein units (uncrosslinked, middle of chain) | periplasm | 3.4.16.4 | k141_54_26 | -
Murein polymerizing transglycosylase 2 (three linked units) | Two linked disacharide pentapeptide murein units (uncrosslinked, middle of chain) [periplasm] + Undecaprenyl-diphospho-N-acetylmuramoyl-(N-acetylglucosamine)-L-ala-D-glu-meso-2,6-diaminopimeloyl-D-ala-D-ala [cytosol] → H+ [cytosol] + Three linked disacharide pentapeptide murein units (uncrosslinked, middle of chain) [periplasm] + Undecaprenyl diphosphate [cytosol] | several | - | k141_155_99 or k141_160_71 or k141_167_58 or k141_38_24 or k141_47_58 or (k141_155_99 and k141_47_58) or (k141_160_71 and k141_47_58) or (k141_167_58 and k141_47_58) | -
Murein crosslinking transpeptidase 1A:(A2pm->D-ala) (periplasm) | Three linked disacharide pentapeptide murein units (uncrosslinked, middle of chain) → 2 D-Alanine + Three disacharide linked murein units (pentapeptide crosslinked tetrapeptide (A2pm->D-ala) tetrapeptide corsslinked tetrapeptide (A2pm->D-ala)) (middle of chain) | periplasm | - | k141_149_16 or k141_155_99 or k141_160_71 or k141_47_62 | -
Murein D,D-carboxypeptidase (murein5px4px4p) (periplasm) | H2O + Three disacharide linked murein units (pentapeptide crosslinked tetrapeptide (A2pm->D-ala) tetrapeptide corsslinked tetrapeptide (A2pm->D-ala)) (middle of chain) → D-Alanine + Three disacharide linked murein units (tetrapeptide crosslinked tetrapeptide (A2pm->D-ala) & tetrapeptide corsslinked tetrapeptide (A2pm->D-ala)) (middle of chain) | periplasm | 3.4.16.4 | k141_54_26 | -

Genes: k141_149_16, k141_155_99, k141_160_71, k141_47_62, k141_99_39, k141_54_26, k141_167_58, k141_47_58, k141_38_24